Geraniol degradation in Pseudomonas aeruginosa
Subsystem of Pseudomonas_aeruginosa_W91453_SEED_model (liaochen1988/Source_code_for_Pseudomonas_Metabolomics_Paper), a genome-scale metabolic model of Pseudomonas aeruginosa. It holds 4 reactions and 6 genes.
The model file names no subsystems; reactions are grouped by the subsystem or pathway that their identifiers have in BiGG, VMH, KEGG or MetaCyc, so a group may be only a fragment of its pathway.

reaction | equation | compartment | EC | gene rule | PMID
rxn07875_c0: rxn07875 | H2O + NAD + Geranial ⇌ NADH + 2 H+ + Geranic acid | cytosol_0 | 1.2.1.-, 1.2.1.86 | fig|287.6639.peg.1989 | -
rxn07876_c0: rxn07876 | H2O + NAD + (R)-(+)-Citronellal ⇌ NADH + 2 H+ + Citronellate | cytosol_0 | 1.2.1.- | fig|287.6639.peg.1989 | -
rxn07885_c0: rxn07885 | H2O + NAD + (S)-(-)-Citronellal ⇌ NADH + 2 H+ + Citronellate | cytosol_0 | 1.2.1.- | fig|287.6639.peg.1989 | -
rxn07883_c0: 3-hydroxy-5-methylhex-4-enoyl-CoA:NAD+ oxidoreductase | NAD + 3-Hydroxy-5-methylhex-4-enoyl-CoA ⇌ NADH + H+ + 5-Methyl-3-oxo-4-hexenoyl-CoA | cytosol_0 | 1.1.1.35 | fig|287.6639.peg.6393 or fig|287.6639.peg.3961 or fig|287.6639.peg.3021 or fig|287.6639.peg.4076 or fig|287.6639.peg.2095 | -